# Biosynthesis of amino acids - Anaerostipes caccae
KEGG pathway acac01230
Organism: Anaerostipes caccae (Prokaryotes > Bacteria > Clostridia > Anaerostipes)
Projected from a reference pathway through KEGG orthologs, so not all of it need apply to this organism.
Class: Pathway map

[Valine/isoleucine biosynthesis, pyruvate => valine / 2-oxobutanoate => isoleucine (module M00019, complete in this genome)]
1. Pyruvate => (S)-2-Acetolactate. (S)-2-Acetolactate + CO2 <=> 2 Pyruvate (R00226, EC 2.2.1.6). Catalysed by acetolactate synthase I/II/III large subunit: ilvB (EYQ97_06760), ilvB (EYQ97_07395), ilvB (EYQ97_10155); acetolactate synthase I/III small subunit: ilvN (EYQ97_06765), ilvN (EYQ97_08245).
2. (S)-2-Acetolactate <=> 3-Hydroxy-3-methyl-2-oxobutanoic acid (R05071, EC 1.1.1.86). Catalysed by ketol-acid reductoisomerase: ilvC (EYQ97_08250).
3. 3-Hydroxy-3-methyl-2-oxobutanoic acid => (R)-2,3-Dihydroxy-3-methylbutanoate. (R)-2,3-Dihydroxy-3-methylbutanoate + NADP+ <=> 3-Hydroxy-3-methyl-2-oxobutanoic acid + NADPH + H+ (R04440, EC 1.1.1.86). Catalysed by ketol-acid reductoisomerase: ilvC.
* Alternative to steps 2-3: (S)-2-Acetolactate => (R)-2,3-Dihydroxy-3-methylbutanoate. (R)-2,3-Dihydroxy-3-methylbutanoate + NADP+ <=> (S)-2-Acetolactate + NADPH + H+ (R04439, EC 1.1.1.86). Catalysed by ketol-acid reductoisomerase: ilvC.
4. (R)-2,3-Dihydroxy-3-methylbutanoate => 3-Methyl-2-oxobutanoic acid. (R)-2,3-Dihydroxy-3-methylbutanoate <=> 3-Methyl-2-oxobutanoic acid + H2O (R04441, EC 4.2.1.9). Catalysed by dihydroxy-acid dehydratase: ilvD (EYQ97_07390), ilvD (EYQ97_15375).
5. 3-Methyl-2-oxobutanoic acid <=> L-Valine. L-Valine + 2-Oxoglutarate <=> 3-Methyl-2-oxobutanoic acid + L-Glutamate (R01214, EC 2.6.1.42). Catalysed by branched-chain amino acid aminotransferase: EYQ97_04585.
6. New starting compound: 2-Oxobutanoate => (S)-2-Aceto-2-hydroxybutanoate. Pyruvate + 2-Oxobutanoate <=> (S)-2-Aceto-2-hydroxybutanoate + CO2 (R08648, EC 2.2.1.6). Catalysed by acetolactate synthase I/II/III large subunit: ilvB; acetolactate synthase I/III small subunit: ilvN.
7. (S)-2-Aceto-2-hydroxybutanoate <=> (R)-3-Hydroxy-3-methyl-2-oxopentanoate (R05069, EC 1.1.1.86). Catalysed by ketol-acid reductoisomerase: ilvC.
8. (R)-3-Hydroxy-3-methyl-2-oxopentanoate => (R)-2,3-Dihydroxy-3-methylpentanoate. (R)-2,3-Dihydroxy-3-methylpentanoate + NADP+ <=> (R)-3-Hydroxy-3-methyl-2-oxopentanoate + NADPH + H+ (R05068, EC 1.1.1.86). Catalysed by ketol-acid reductoisomerase: ilvC.
9. (R)-2,3-Dihydroxy-3-methylpentanoate => (S)-3-Methyl-2-oxopentanoic acid. (R)-2,3-Dihydroxy-3-methylpentanoate <=> (S)-3-Methyl-2-oxopentanoic acid + H2O (R05070, EC 4.2.1.9). Catalysed by dihydroxy-acid dehydratase: ilvD.
10. (S)-3-Methyl-2-oxopentanoic acid <=> L-Isoleucine. L-Isoleucine + 2-Oxoglutarate <=> (S)-3-Methyl-2-oxopentanoic acid + L-Glutamate (R02199, EC 2.6.1.42). Catalysed by branched-chain amino acid aminotransferase: EYQ97_04585.

[Lysine biosynthesis, DAP aminotransferase pathway, aspartate => lysine (module M00527, complete in this genome)]
1. L-Aspartate => 4-Phospho-L-aspartate. ATP + L-Aspartate <=> ADP + 4-Phospho-L-aspartate (R00480, EC 2.7.2.4). Catalysed by aspartate kinase: EYQ97_02020, EYQ97_07970.
2. 4-Phospho-L-aspartate => L-Aspartate 4-semialdehyde. L-Aspartate 4-semialdehyde + Orthophosphate + NADP+ <=> 4-Phospho-L-aspartate + NADPH + H+ (R02291, EC 1.2.1.11). Catalysed by aspartate-semialdehyde dehydrogenase: asd (EYQ97_07410).
3. L-Aspartate 4-semialdehyde => (2S,4S)-4-Hydroxy-2,3,4,5-tetrahydrodipicolinate. L-Aspartate 4-semialdehyde + Pyruvate <=> (2S,4S)-4-Hydroxy-2,3,4,5-tetrahydrodipicolinate + H2O (R10147, EC 4.3.3.7). Catalysed by 4-hydroxy-tetrahydrodipicolinate synthase: EYQ97_04545, dapA (EYQ97_16790).
4. (2S,4S)-4-Hydroxy-2,3,4,5-tetrahydrodipicolinate => 2,3,4,5-Tetrahydrodipicolinate. 2,3,4,5-Tetrahydrodipicolinate + NAD+ + H2O <=> (2S,4S)-4-Hydroxy-2,3,4,5-tetrahydrodipicolinate + NADH + H+ (R04198, EC 1.17.1.8). Catalysed by 4-hydroxy-tetrahydrodipicolinate reductase: EYQ97_04550. Alternatively: 2,3,4,5-Tetrahydrodipicolinate + NADP+ + H2O <=> (2S,4S)-4-Hydroxy-2,3,4,5-tetrahydrodipicolinate + NADPH + H+ (R04199, EC 1.17.1.8). Catalysed by 4-hydroxy-tetrahydrodipicolinate reductase: EYQ97_04550.
5. 2,3,4,5-Tetrahydrodipicolinate => LL-2,6-Diaminoheptanedioate. LL-2,6-Diaminoheptanedioate + 2-Oxoglutarate <=> 2,3,4,5-Tetrahydrodipicolinate + L-Glutamate + H2O (R07613, EC 2.6.1.83). Catalysed by LL-diaminopimelate aminotransferase: EYQ97_04750.
6. LL-2,6-Diaminoheptanedioate <=> meso-2,6-Diaminoheptanedioate (R02735, EC 5.1.1.7). Catalysed by diaminopimelate epimerase: EYQ97_10460.
7. meso-2,6-Diaminoheptanedioate => L-Lysine. meso-2,6-Diaminoheptanedioate <=> L-Lysine + CO2 (R00451, EC 4.1.1.20). Catalysed by diaminopimelate decarboxylase: EYQ97_14455.

[Histidine biosynthesis, PRPP => histidine (module M00026, complete in this genome)]
1. 5-Phospho-alpha-D-ribose 1-diphosphate => 1-(5-Phospho-D-ribosyl)-ATP. 1-(5-Phospho-D-ribosyl)-ATP + Diphosphate <=> ATP + 5-Phospho-alpha-D-ribose 1-diphosphate (R01071, EC 2.4.2.17). Catalysed by ATP phosphoribosyltransferase: EYQ97_09565; ATP phosphoribosyltransferase regulatory subunit: hisZ (EYQ97_09570).
2. 1-(5-Phospho-D-ribosyl)-ATP => Phosphoribosyl-AMP. 1-(5-Phospho-D-ribosyl)-ATP + H2O <=> Phosphoribosyl-AMP + Diphosphate (R04035, EC 3.6.1.31). Catalysed by phosphoribosyl-AMP cyclohydrolase / phosphoribosyl-ATP pyrophosphohydrolase: EYQ97_09550.
3. Phosphoribosyl-AMP => 5-(5-Phospho-D-ribosylaminoformimino)-1-(5-phosphoribosyl)-imidazole-4-carboxamide. Phosphoribosyl-AMP + H2O <=> 5-(5-Phospho-D-ribosylaminoformimino)-1-(5-phosphoribosyl)-imidazole-4-carboxamide (R04037, EC 3.5.4.19). Catalysed by phosphoribosyl-AMP cyclohydrolase / phosphoribosyl-ATP pyrophosphohydrolase: EYQ97_09550.
4. 5-(5-Phospho-D-ribosylaminoformimino)-1-(5-phosphoribosyl)-imidazole-4-carboxamide <=> N-(5'-Phospho-D-1'-ribulosylformimino)-5-amino-1-(5''-phospho-D-ribosyl)-4-imidazolecarboxamide (R04640, EC 5.3.1.16). Catalysed by phosphoribosylformimino-5-aminoimidazole carboxamide ribotide isomerase: hisA (EYQ97_01430).
5. N-(5'-Phospho-D-1'-ribulosylformimino)-5-amino-1-(5''-phospho-D-ribosyl)-4-imidazolecarboxamide => D-erythro-1-(Imidazol-4-yl)glycerol 3-phosphate. N-(5'-Phospho-D-1'-ribulosylformimino)-5-amino-1-(5''-phospho-D-ribosyl)-4-imidazolecarboxamide + L-Glutamine <=> D-erythro-1-(Imidazol-4-yl)glycerol 3-phosphate + 1-(5'-Phosphoribosyl)-5-amino-4-imidazolecarboxamide + L-Glutamate (R04558, EC 4.3.2.10). Catalysed by imidazole glycerol-phosphate synthase subunit HisF: hisF (EYQ97_06200); imidazole glycerol-phosphate synthase subunit HisH: hisH (EYQ97_06195).
6. D-erythro-1-(Imidazol-4-yl)glycerol 3-phosphate => 3-(Imidazol-4-yl)-2-oxopropyl phosphate. D-erythro-1-(Imidazol-4-yl)glycerol 3-phosphate <=> 3-(Imidazol-4-yl)-2-oxopropyl phosphate + H2O (R03457, EC 4.2.1.19). Catalysed by imidazoleglycerol-phosphate dehydratase: hisB (EYQ97_09555).
7. 3-(Imidazol-4-yl)-2-oxopropyl phosphate => L-Histidinol phosphate. L-Histidinol phosphate + 2-Oxoglutarate <=> 3-(Imidazol-4-yl)-2-oxopropyl phosphate + L-Glutamate (R03243, EC 2.6.1.9). Catalysed by histidinol-phosphate aminotransferase: EYQ97_04560.
8. L-Histidinol phosphate => L-Histidinol. L-Histidinol phosphate + H2O <=> L-Histidinol + Orthophosphate (R03013, EC 3.1.3.15). Catalysed by histidinol-phosphatase (PHP family): EYQ97_10690.
9. L-Histidinol => L-Histidinal. L-Histidinol + NAD+ <=> L-Histidinal + NADH + H+ (R03012, EC 1.1.1.23). Catalysed by histidinol dehydrogenase: hisD (EYQ97_09560).
10. L-Histidinal => L-Histidine. L-Histidinal + H2O + NAD+ <=> L-Histidine + NADH + H+ (R01163, EC 1.1.1.23). Catalysed by histidinol dehydrogenase: hisD.

[Tryptophan biosynthesis, chorismate => tryptophan (module M00023, complete in this genome)]
1. Chorismate => Anthranilate. Chorismate + Ammonia <=> Anthranilate + Pyruvate + H2O (R00985, EC 4.1.3.27). Catalysed by anthranilate synthase component I: trpE (EYQ97_04145); anthranilate synthase/phosphoribosyltransferase: EYQ97_04150. Alternatively: Chorismate + L-Glutamine <=> Anthranilate + Pyruvate + L-Glutamate (R00986, EC 4.1.3.27). Catalysed by anthranilate synthase component I: trpE; anthranilate synthase/phosphoribosyltransferase: EYQ97_04150.
2. Anthranilate => N-(5-Phospho-D-ribosyl)anthranilate. N-(5-Phospho-D-ribosyl)anthranilate + Diphosphate <=> Anthranilate + 5-Phospho-alpha-D-ribose 1-diphosphate (R01073, EC 2.4.2.18). Catalysed by anthranilate synthase/phosphoribosyltransferase: EYQ97_04150.
3. N-(5-Phospho-D-ribosyl)anthranilate <=> 1-(2-Carboxyphenylamino)-1-deoxy-D-ribulose 5-phosphate (R03509, EC 5.3.1.24). Catalysed by phosphoribosylanthranilate isomerase: EYQ97_04160, EYQ97_09240.
4. 1-(2-Carboxyphenylamino)-1-deoxy-D-ribulose 5-phosphate => Indoleglycerol phosphate. 1-(2-Carboxyphenylamino)-1-deoxy-D-ribulose 5-phosphate <=> Indoleglycerol phosphate + CO2 + H2O (R03508, EC 4.1.1.48). Catalysed by indole-3-glycerol phosphate synthase: trpC (EYQ97_04155).
5. Indoleglycerol phosphate => L-Tryptophan. L-Serine + Indoleglycerol phosphate <=> L-Tryptophan + D-Glyceraldehyde 3-phosphate + H2O (R02722, EC 4.2.1.20). Catalysed by tryptophan synthase alpha chain: EYQ97_01175, EYQ97_04170; tryptophan synthase beta chain: trpB (EYQ97_04165); tryptophan synthase beta chain: trpB (EYQ97_09270).

[Glycolysis, core module involving three-carbon compounds (module M00002, complete in this genome)]
1. Glycerone phosphate <=> D-Glyceraldehyde 3-phosphate. D-Glyceraldehyde 3-phosphate <=> Glycerone phosphate (R01015, EC 5.3.1.1). Catalysed by triosephosphate isomerase (TIM): EYQ97_01095, EYQ97_03245, EYQ97_10670.
2. D-Glyceraldehyde 3-phosphate <=> 3-Phospho-D-glyceroyl phosphate. D-Glyceraldehyde 3-phosphate + Orthophosphate + NAD+ <=> 3-Phospho-D-glyceroyl phosphate + NADH + H+ (R01061, EC 1.2.1.12). Catalysed by glyceraldehyde 3-phosphate dehydrogenase (phosphorylating): gap (EYQ97_10680).
3. 3-Phospho-D-glyceroyl phosphate <=> 3-Phospho-D-glycerate. ATP + 3-Phospho-D-glycerate <=> ADP + 3-Phospho-D-glyceroyl phosphate (R01512, EC 2.7.2.3). Catalysed by phosphoglycerate kinase: EYQ97_10675.
4. 3-Phospho-D-glycerate <=> 2-Phospho-D-glycerate. 2-Phospho-D-glycerate <=> 3-Phospho-D-glycerate (R01518, EC 5.4.2.12). Catalysed by 2,3-bisphosphoglycerate-independent phosphoglycerate mutase: EYQ97_10660; 2,3-bisphosphoglycerate-independent phosphoglycerate mutase: EYQ97_02015.
5. 2-Phospho-D-glycerate <=> Phosphoenolpyruvate. 2-Phospho-D-glycerate <=> Phosphoenolpyruvate + H2O (R00658, EC 4.2.1.11). Catalysed by enolase 1/2/3: EYQ97_08320, EYQ97_10655, eno (EYQ97_12310).
6. Phosphoenolpyruvate => Pyruvate. ATP + Pyruvate <=> ADP + Phosphoenolpyruvate (R00200, EC 2.7.1.40). Catalysed by pyruvate kinase: pyk (EYQ97_06255).

[Ornithine biosynthesis, glutamate => ornithine (module M00028, complete in this genome)]
1. L-Glutamate => N-Acetyl-L-glutamate. Acetyl-CoA + L-Glutamate <=> CoA + N-Acetyl-L-glutamate (R00259, EC 2.3.1.1). Catalysed by glutamate N-acetyltransferase / amino-acid N-acetyltransferase: argJ (EYQ97_07470).
2. N-Acetyl-L-glutamate => N-Acetyl-L-glutamate 5-phosphate. ATP + N-Acetyl-L-glutamate <=> ADP + N-Acetyl-L-glutamate 5-phosphate (R02649, EC 2.7.2.8). Catalysed by acetylglutamate kinase: argB (EYQ97_07475).
3. N-Acetyl-L-glutamate 5-phosphate => N-Acetyl-L-glutamate 5-semialdehyde. N-Acetyl-L-glutamate 5-semialdehyde + Orthophosphate + NADP+ <=> N-Acetyl-L-glutamate 5-phosphate + NADPH + H+ (R03443, EC 1.2.1.38). Catalysed by N-acetyl-gamma-glutamyl-phosphate reductase: EYQ97_07465.
4. N-Acetyl-L-glutamate 5-semialdehyde => N-Acetylornithine. N-Acetylornithine + 2-Oxoglutarate <=> N-Acetyl-L-glutamate 5-semialdehyde + L-Glutamate (R02283, EC 2.6.1.11). Catalysed by acetylornithine/N-succinyldiaminopimelate aminotransferase: EYQ97_07480.
5. N-Acetylornithine => L-Ornithine. N-Acetylornithine + L-Glutamate <=> L-Ornithine + N-Acetyl-L-glutamate (R02282, EC 2.3.1.35). Catalysed by glutamate N-acetyltransferase / amino-acid N-acetyltransferase: argJ.

[Pentose phosphate pathway, non-oxidative phase, fructose-6P => ribose-5P (module M00007, complete in this genome)]
1. D-Fructose 6-phosphate + D-Glyceraldehyde 3-phosphate <=> D-Erythrose 4-phosphate + D-Xylulose 5-phosphate (R01067, EC 2.2.1.1). Catalysed by transketolase: EYQ97_13195, EYQ97_13200, EYQ97_14210, EYQ97_14215.
2. D-Erythrose 4-phosphate + D-Fructose 6-phosphate <=> Sedoheptulose 7-phosphate + D-Glyceraldehyde 3-phosphate. Sedoheptulose 7-phosphate + D-Glyceraldehyde 3-phosphate <=> D-Erythrose 4-phosphate + D-Fructose 6-phosphate (R08575, EC 2.2.1.2). Catalysed by transaldolase: EYQ97_11820, fsa (EYQ97_13205).
3. Sedoheptulose 7-phosphate + D-Glyceraldehyde 3-phosphate <=> D-Ribose 5-phosphate + D-Xylulose 5-phosphate (R01641, EC 2.2.1.1). Catalysed by transketolase: EYQ97_13195, EYQ97_13200, EYQ97_14210, EYQ97_14215.
4. D-Xylulose 5-phosphate <=> D-Ribulose 5-phosphate. D-Ribulose 5-phosphate <=> D-Xylulose 5-phosphate (R01529, EC 5.1.3.1). Catalysed by ribulose-phosphate 3-epimerase: EYQ97_02585, EYQ97_10800, rpe (EYQ97_13060).
5. D-Ribulose 5-phosphate <=> D-Ribose 5-phosphate. D-Ribose 5-phosphate <=> D-Ribulose 5-phosphate (R01056, EC 5.3.1.6). Catalysed by ribose 5-phosphate isomerase B: rpiB (EYQ97_02335), rpiB (EYQ97_05260), rpiB (EYQ97_15130).

[Formaldehyde assimilation, ribulose monophosphate pathway (module M00345, complete in this genome)]
1. D-Ribulose 5-phosphate + Formaldehyde <=> D-arabino-Hex-3-ulose 6-phosphate (R05338, EC 4.1.2.43). Catalysed by 3-hexulose-6-phosphate synthase: hxlA (EYQ97_01665), hxlA (EYQ97_02425), hxlA (EYQ97_09120).
2. D-arabino-Hex-3-ulose 6-phosphate <=> D-Fructose 6-phosphate (R05339, EC 5.3.1.27). Catalysed by 6-phospho-3-hexuloisomerase: hxlB (EYQ97_01655), hxlB (EYQ97_02430), hxlB (EYQ97_09115), hxlB (EYQ97_13050), EYQ97_14385.
3. D-Fructose 6-phosphate <=> D-Fructose 1,6-bisphosphate. ATP + D-Fructose 6-phosphate <=> ADP + D-Fructose 1,6-bisphosphate (R00756, EC 2.7.1.11). Catalysed by 6-phosphofructokinase 1: pfkA (EYQ97_03700); ATP-dependent phosphofructokinase / diphosphate-dependent phosphofructokinase: EYQ97_11135.
4. D-Fructose 1,6-bisphosphate <=> D-Glyceraldehyde 3-phosphate. D-Fructose 1,6-bisphosphate <=> Glycerone phosphate + D-Glyceraldehyde 3-phosphate (R01068, EC 4.1.2.13). Catalysed by fructose-bisphosphate aldolase, class II: EYQ97_00605, EYQ97_02305, EYQ97_02560, EYQ97_03235, EYQ97_04035, EYQ97_08020, EYQ97_08310, EYQ97_10805, EYQ97_11970, EYQ97_12425, EYQ97_12465, EYQ97_13970, EYQ97_14085, fba (EYQ97_14470), EYQ97_14895, EYQ97_15530, EYQ97_16920.

[Proline biosynthesis, glutamate => proline (module M00015, complete in this genome)]
1. L-Glutamate => L-Glutamyl 5-phosphate. ATP + L-Glutamate <=> ADP + L-Glutamyl 5-phosphate (R00239, EC 2.7.2.11). Catalysed by glutamate 5-kinase: proB (EYQ97_09465).
2. L-Glutamyl 5-phosphate => L-Glutamate 5-semialdehyde. L-Glutamate 5-semialdehyde + Orthophosphate + NADP+ <=> L-Glutamyl 5-phosphate + NADPH + H+ (R03313, EC 1.2.1.41). Catalysed by glutamate-5-semialdehyde dehydrogenase: EYQ97_09455.
3. L-Glutamate 5-semialdehyde => (S)-1-Pyrroline-5-carboxylate. L-Glutamate 5-semialdehyde <=> (S)-1-Pyrroline-5-carboxylate + H2O (R03314). Non-enzymatic.
4. (S)-1-Pyrroline-5-carboxylate => L-Proline. L-Proline + NADP+ <=> (S)-1-Pyrroline-5-carboxylate + NADPH + H+ (R01251, EC 1.5.1.2). Catalysed by pyrroline-5-carboxylate reductase: proC (EYQ97_06590).

[Arginine biosynthesis, ornithine => arginine (module M00844, complete in this genome)]
1. Carbamoyl phosphate + L-Ornithine => L-Citrulline. Carbamoyl phosphate + L-Ornithine <=> Orthophosphate + L-Citrulline (R01398, EC 2.1.3.3). Catalysed by ornithine carbamoyltransferase: argF (EYQ97_03750).
2. L-Citrulline + L-Aspartate => N-(L-Arginino)succinate. ATP + L-Citrulline + L-Aspartate <=> AMP + Diphosphate + N-(L-Arginino)succinate (R01954, EC 6.3.4.5). Catalysed by argininosuccinate synthase: EYQ97_07460.
3. N-(L-Arginino)succinate => L-Arginine + Fumarate. N-(L-Arginino)succinate <=> Fumarate + L-Arginine (R01086, EC 4.3.2.1). Catalysed by argininosuccinate lyase: argH (EYQ97_07435).

[Cysteine biosynthesis, serine => cysteine (module M00021, complete in this genome)]
1. L-Serine => O-Acetyl-L-serine. L-Serine + Acetyl-CoA <=> O-Acetyl-L-serine + CoA (R00586, EC 2.3.1.30). Catalysed by serine O-acetyltransferase: cysE (EYQ97_06065).
2. O-Acetyl-L-serine + Hydrogen sulfide => L-Cysteine. O-Acetyl-L-serine + Hydrogen sulfide <=> L-Cysteine + Acetate (R00897, EC 2.5.1.47). Catalysed by cysteine synthase: cysK (EYQ97_10135).

[Shikimate pathway, phosphoenolpyruvate + erythrose-4P => chorismate (module M00022, partly present)]
1. Phosphoenolpyruvate + D-Erythrose 4-phosphate => 2-Dehydro-3-deoxy-D-arabino-heptonate 7-phosphate. Phosphoenolpyruvate + D-Erythrose 4-phosphate + H2O <=> 2-Dehydro-3-deoxy-D-arabino-heptonate 7-phosphate + Orthophosphate (R01826, EC 2.5.1.54). Catalysed by 3-deoxy-7-phosphoheptulonate synthase: EYQ97_12680; 3-deoxy-7-phosphoheptulonate synthase: aroF (EYQ97_15280).
2. 2-Dehydro-3-deoxy-D-arabino-heptonate 7-phosphate => 3-Dehydroquinate. 2-Dehydro-3-deoxy-D-arabino-heptonate 7-phosphate <=> 3-Dehydroquinate + Orthophosphate (R03083, EC 4.2.3.4). Catalysed by 3-dehydroquinate synthase: aroB (EYQ97_06575).
3. 3-Dehydroquinate => 3-Dehydroshikimate. 3-Dehydroquinate <=> 3-Dehydroshikimate + H2O (R03084, EC 4.2.1.10). Catalysed by 3-dehydroquinate dehydratase I: EYQ97_09800; 3-dehydroquinate dehydratase II: aroQ (EYQ97_09745).
4. 3-Dehydroshikimate => Shikimate. Reaction R02413. No gene is listed for this step.
5. Shikimate => Shikimate 3-phosphate. ATP + Shikimate <=> ADP + Shikimate 3-phosphate (R02412, EC 2.7.1.71). Catalysed by shikimate kinase: EYQ97_01265, EYQ97_09705.
6. Shikimate 3-phosphate => 5-O-(1-Carboxyvinyl)-3-phosphoshikimate. Phosphoenolpyruvate + Shikimate 3-phosphate <=> Orthophosphate + 5-O-(1-Carboxyvinyl)-3-phosphoshikimate (R03460, EC 2.5.1.19). Catalysed by 3-phosphoshikimate 1-carboxyvinyltransferase: aroA (EYQ97_11600).
7. 5-O-(1-Carboxyvinyl)-3-phosphoshikimate => Chorismate. 5-O-(1-Carboxyvinyl)-3-phosphoshikimate <=> Chorismate + Orthophosphate (R01714, EC 4.2.3.5). Catalysed by chorismate synthase: EYQ97_12595.

[Methionine biosynthesis, aspartate => homoserine => methionine (module M00017, partly present)]
1. L-Aspartate => 4-Phospho-L-aspartate. Reaction R00480 (EYQ97_02020, EYQ97_07970), as in step 1 of module M00527.
2. 4-Phospho-L-aspartate => L-Aspartate 4-semialdehyde. Reaction R02291 (asd), as in step 2 of module M00527.
3. L-Aspartate 4-semialdehyde => L-Homoserine. L-Homoserine + NAD+ <=> L-Aspartate 4-semialdehyde + NADH + H+ (R01773, EC 1.1.1.3). Catalysed by homoserine dehydrogenase: EYQ97_02010, EYQ97_13390. Alternatively: L-Homoserine + NADP+ <=> L-Aspartate 4-semialdehyde + NADPH + H+ (R01775, EC 1.1.1.3). Catalysed by homoserine dehydrogenase: EYQ97_02010, EYQ97_13390.
4. L-Homoserine => O-Succinyl-L-homoserine. Succinyl-CoA + L-Homoserine <=> CoA + O-Succinyl-L-homoserine (R01777, EC 2.3.1.46). Catalysed by homoserine O-succinyltransferase/O-acetyltransferase: metA (EYQ97_12480).
5. O-Succinyl-L-homoserine => L-Cystathionine. Reaction R03260. No gene is listed for this step.
6. From the product of step 3: L-Homoserine => O-Phospho-L-homoserine. Reaction R01771. No gene is listed for this step.
7. O-Phospho-L-homoserine => L-Cystathionine. Reaction R13363. No gene is listed for this step.
8. L-Cystathionine => L-Homocysteine. Reaction R01286. No gene is listed for this step.
9. L-Homocysteine => L-Methionine. 5-Methyltetrahydrofolate + L-Homocysteine <=> Tetrahydrofolate + L-Methionine (R00946, EC 2.1.1.13). Catalysed by 5-methyltetrahydrofolate--homocysteine methyltransferase: EYQ97_14485.

[Phenylalanine biosynthesis, chorismate => phenylpyruvate => phenylalanine (module M00024, partly present)]
1. Chorismate <=> Prephenate (R01715, EC 5.4.99.5). Catalysed by chorismate mutase: EYQ97_02005; chorismate mutase / prephenate dehydratase: EYQ97_13130.
2. Prephenate => Phenylpyruvate. Prephenate <=> Phenylpyruvate + H2O + CO2 (R01373, EC 4.2.1.51). Catalysed by chorismate mutase / prephenate dehydratase: EYQ97_13130.
3. Phenylpyruvate => L-Phenylalanine. L-Phenylalanine + 2-Oxoglutarate <=> Phenylpyruvate + L-Glutamate (R00694, EC 2.6.1.1, 2.6.1.9). Catalysed by histidinol-phosphate aminotransferase: EYQ97_04560; aspartate aminotransferase: EYQ97_04555.

[Tyrosine biosynthesis, chorismate => HPP => tyrosine (module M00025, partly present)]
1. Chorismate => Prephenate. Reaction R01715 (EYQ97_02005, EYQ97_13130), as in step 1 of module M00024.
2. Prephenate => 3-(4-Hydroxyphenyl)pyruvate. Prephenate + NAD+ <=> 3-(4-Hydroxyphenyl)pyruvate + CO2 + NADH + H+ (R01728, EC 1.3.1.12). Catalysed by prephenate dehydrogenase: EYQ97_11605.
3. 3-(4-Hydroxyphenyl)pyruvate => L-Tyrosine. L-Tyrosine + 2-Oxoglutarate <=> 3-(4-Hydroxyphenyl)pyruvate + L-Glutamate (R00734, EC 2.6.1.1, 2.6.1.9). Catalysed by histidinol-phosphate aminotransferase: EYQ97_04560; aspartate aminotransferase: EYQ97_04555.

[Isoleucine biosynthesis, pyruvate => 2-oxobutanoate (module M00535, partly present)]
1. Pyruvate => (R)-2-Methylmalate. Reaction R07399. No gene is listed for this step.
2. (R)-2-Methylmalate => 2-Methylmaleate. (R)-2-Methylmalate <=> 2-Methylmaleate + H2O (R03896, EC 4.2.1.35). Catalysed by 3-isopropylmalate/(R)-2-methylmalate dehydratase large subunit: EYQ97_11435, EYQ97_11445; 3-isopropylmalate/(R)-2-methylmalate dehydratase small subunit: EYQ97_11440, EYQ97_11450.
3. 2-Methylmaleate => D-erythro-3-Methylmalate. 2-Methylmaleate + H2O <=> D-erythro-3-Methylmalate (R03898, EC 4.2.1.35). Catalysed by 3-isopropylmalate/(R)-2-methylmalate dehydratase large subunit: EYQ97_11435, EYQ97_11445; 3-isopropylmalate/(R)-2-methylmalate dehydratase small subunit: EYQ97_11440, EYQ97_11450.
4. D-erythro-3-Methylmalate => 2-Oxobutanoate. 2-Oxobutanoate + CO2 + NADH + H+ <=> D-erythro-3-Methylmalate + NAD+ (R00994, EC 1.1.1.85). Catalysed by 3-isopropylmalate dehydrogenase: leuB (EYQ97_07385).

[Cysteine biosynthesis, methionine => cysteine (module M00609, partly present)]
1. L-Methionine => S-Adenosyl-L-methionine. Orthophosphate + Diphosphate + S-Adenosyl-L-methionine <=> ATP + L-Methionine + H2O (R00177, EC 2.5.1.6). Catalysed by S-adenosylmethionine synthetase: EYQ97_01280, EYQ97_02950.
2. S-Adenosyl-L-methionine => S-Adenosyl-L-homocysteine. Reaction R10404. No gene is listed for this step.
3. S-Adenosyl-L-homocysteine => S-Ribosyl-L-homocysteine. S-Adenosyl-L-homocysteine + H2O <=> S-Ribosyl-L-homocysteine + Adenine (R00194, EC 3.2.2.9). Catalysed by adenosylhomocysteine nucleosidase: EYQ97_00205.
4. S-Ribosyl-L-homocysteine => L-Homocysteine. S-Ribosyl-L-homocysteine <=> (S)-4,5-Dihydroxypentane-2,3-dione + L-Homocysteine (R01291, EC 4.4.1.21). Catalysed by S-ribosylhomocysteine lyase: EYQ97_10850.
5. L-Homocysteine => L-Cystathionine. Reaction R10305. No gene is listed for this step.
6. L-Cystathionine => L-Cysteine. Reaction R01001. No gene is listed for this step.

[Serine biosynthesis, glycerate-3P => serine (module M00020, partly present)]
1. 3-Phospho-D-glycerate <=> 3-Phosphonooxypyruvate. 3-Phospho-D-glycerate + NAD+ <=> 3-Phosphonooxypyruvate + NADH + H+ (R01513, EC 1.1.1.95). Catalysed by D-3-phosphoglycerate dehydrogenase / 2-oxoglutarate reductase: EYQ97_04040, EYQ97_05450, EYQ97_07405, EYQ97_12475, EYQ97_15345, EYQ97_15565, EYQ97_16785.
2. 3-Phosphonooxypyruvate <=> O-Phospho-L-serine. O-Phospho-L-serine + 2-Oxoglutarate <=> 3-Phosphonooxypyruvate + L-Glutamate (R04173, EC 2.6.1.52). Catalysed by phosphoserine aminotransferase: serC (EYQ97_07400).
3. O-Phospho-L-serine => L-Serine. Reaction R00582. No gene is listed for this step.

[Citrate cycle, first carbon oxidation, oxaloacetate => 2-oxoglutarate (module M00010, partly present)]
1. Oxaloacetate + Acetyl-CoA => Citrate. Citrate + CoA <=> Acetyl-CoA + H2O + Oxaloacetate (R00351, EC 2.3.3.5). Catalysed by 2-methylcitrate synthase: EYQ97_04220, EYQ97_13415.
2. Citrate => Isocitrate. Reaction R01325 then R01900 or R01324. No gene is listed for this step.
3. Isocitrate => 2-Oxoglutarate. Isocitrate + NADP+ <=> Oxalosuccinate + NADPH + H+ (R01899, EC 1.1.1.42). Catalysed by isocitrate dehydrogenase: EYQ97_04135. Then: Oxalosuccinate <=> 2-Oxoglutarate + CO2 (R00268, EC 1.1.1.42). Catalysed by isocitrate dehydrogenase: EYQ97_04135. Alternatively: Isocitrate + NADP+ <=> 2-Oxoglutarate + CO2 + NADPH + H+ (R00267, EC 1.1.1.42). Catalysed by isocitrate dehydrogenase: EYQ97_04135.

[Further reactions]
* N-Succinyl-2-L-amino-6-oxoheptanedioate => N-Succinyl-LL-2,6-diaminoheptanedioate. N-Succinyl-LL-2,6-diaminoheptanedioate + 2-Oxoglutarate <=> N-Succinyl-2-L-amino-6-oxoheptanedioate + L-Glutamate (R04475, EC 2.6.1.17). Catalysed by acetylornithine/N-succinyldiaminopimelate aminotransferase: EYQ97_07480.
* L-2-Amino-6-oxoheptanedioate => meso-2,6-Diaminoheptanedioate. meso-2,6-Diaminoheptanedioate + NADP+ + H2O <=> L-2-Amino-6-oxoheptanedioate + Ammonia + NADPH + H+ (R02755, EC 1.4.1.16). Catalysed by diaminopimelate dehydrogenase: EYQ97_17455.
* L-Threonine => 2-Oxobutanoate. L-Threonine <=> 2-Oxobutanoate + Ammonia (R00996, EC 4.3.1.19). Catalysed by threonine dehydratase: EYQ97_06415.
* O-Phospho-L-homoserine => L-Threonine. O-Phospho-L-homoserine + H2O <=> L-Threonine + Orthophosphate (R01466, EC 4.2.3.1). Catalysed by threonine synthase: EYQ97_12650.
* L-Arogenate => L-Phenylalanine. L-Arogenate <=> L-Phenylalanine + H2O + CO2 (R00691, EC 4.2.1.51). Catalysed by chorismate mutase / prephenate dehydratase: EYQ97_13130.
* D-Ribose 5-phosphate => 5-Phospho-alpha-D-ribose 1-diphosphate. ATP + D-Ribose 5-phosphate <=> AMP + 5-Phospho-alpha-D-ribose 1-diphosphate (R01049, EC 2.7.6.1). Catalysed by ribose-phosphate pyrophosphokinase: EYQ97_17240.
* Pyruvate => Oxaloacetate. ATP + Pyruvate + HCO3- <=> ADP + Orthophosphate + Oxaloacetate (R00344, EC 6.4.1.1). Catalysed by pyruvate carboxylase: EYQ97_10970.
* 3-Methyl-2-oxobutanoic acid => alpha-Isopropylmalate. alpha-Isopropylmalate + CoA <=> Acetyl-CoA + 3-Methyl-2-oxobutanoic acid + H2O (R01213, EC 2.3.3.13). Catalysed by 2-isopropylmalate synthase: EYQ97_11285.
* alpha-Isopropylmalate => (2R,3S)-3-Isopropylmalate. (2R,3S)-3-Isopropylmalate <=> alpha-Isopropylmalate (R10170, EC 4.2.1.33). Catalysed by 3-isopropylmalate/(R)-2-methylmalate dehydratase large subunit: EYQ97_11435, EYQ97_11445; 3-isopropylmalate/(R)-2-methylmalate dehydratase small subunit: EYQ97_11440, EYQ97_11450.
* (2R,3S)-3-Isopropylmalate => 4-Methyl-2-oxopentanoate. (2R,3S)-3-Isopropylmalate + NAD+ <=> 4-Methyl-2-oxopentanoate + CO2 + NADH + H+ (R10052, EC 1.1.1.85). Catalysed by 3-isopropylmalate dehydrogenase: leuB.
* L-Aspartate <=> Oxaloacetate. L-Aspartate + 2-Oxoglutarate <=> Oxaloacetate + L-Glutamate (R00355, EC 2.6.1.1). Catalysed by aspartate aminotransferase: EYQ97_04555.
* L-Aspartate => L-Asparagine. ATP + L-Aspartate + L-Glutamine + H2O <=> AMP + Diphosphate + L-Asparagine + L-Glutamate (R00578, EC 6.3.5.4). Catalysed by asparagine synthase (glutamine-hydrolysing): asnB (EYQ97_12920).
* L-Glutamate => L-Glutamine. ATP + L-Glutamate + Ammonia <=> ADP + Orthophosphate + L-Glutamine (R00253, EC 6.3.1.2). Catalysed by glutamine synthetase: glnA (EYQ97_04740), EYQ97_11355.
* L-Glutamine => L-Glutamate. 2 L-Glutamate + NADP+ <=> L-Glutamine + 2-Oxoglutarate + NADPH + H+ (R00114, EC 1.4.1.13). Catalysed by glutamate synthase (NADPH) large chain: gltB (EYQ97_10220); glutamate synthase (NADPH) small chain: gltA (EYQ97_05100), EYQ97_10215.
* Glycine <=> L-Serine. 5,10-Methylenetetrahydrofolate + Glycine + H2O <=> Tetrahydrofolate + L-Serine (R00945, EC 2.1.2.1). Catalysed by glycine hydroxymethyltransferase: EYQ97_07975.
* L-Serine => Pyruvate. L-Serine <=> Pyruvate + Ammonia (R00220, EC 4.3.1.17, 4.3.1.19). Catalysed by L-serine dehydratase: sdaAA (EYQ97_14360), sdaAB (EYQ97_14365); threonine dehydratase: EYQ97_06415.
* (S)-1-Pyrroline-5-carboxylate => L-Proline. L-Proline + NAD+ <=> (S)-1-Pyrroline-5-carboxylate + NADH + H+ (R01248, EC 1.5.1.2). Catalysed by pyrroline-5-carboxylate reductase: proC.
* O-Phospho-L-serine => L-Cysteine. O-Phospho-L-serine + Hydrogen sulfide <=> L-Cysteine + Orthophosphate (R07274, EC 2.5.1.47). Catalysed by cysteine synthase: cysK.
* L-Histidinol => L-Histidine. L-Histidinol + 2 NAD+ + H2O <=> L-Histidine + 2 NADH + 2 H+ (R01158, EC 1.1.1.23). Catalysed by histidinol dehydrogenase: hisD.
* L-Leucine <=> 4-Methyl-2-oxopentanoate. L-Leucine + 2-Oxoglutarate <=> 4-Methyl-2-oxopentanoate + L-Glutamate (R01090, EC 2.6.1.42). Catalysed by branched-chain amino acid aminotransferase: EYQ97_04585.

[Modules complete in this genome]
* Lysine biosynthesis, DAP dehydrogenase pathway, aspartate => lysine (M00526)
* Lysine biosynthesis, DAP aminotransferase pathway, aspartate => lysine (M00527)
* Valine/isoleucine biosynthesis, pyruvate => valine / 2-oxobutanoate => isoleucine (M00019)
* Cysteine biosynthesis, serine => cysteine (M00021)
* Tryptophan biosynthesis, chorismate => tryptophan (M00023)
* Histidine biosynthesis, PRPP => histidine (M00026)
* Ornithine biosynthesis, glutamate => ornithine (M00028)
* Formaldehyde assimilation, ribulose monophosphate pathway (M00345)
* Glycolysis, core module involving three-carbon compounds (M00002)
* PRPP biosynthesis, ribose-5P => PRPP (M00005)
* Pentose phosphate pathway, non-oxidative phase, fructose-6P => ribose-5P (M00007)
* Proline biosynthesis, glutamate => proline (M00015)
* Isoleucine biosynthesis, threonine => 2-oxobutanoate => isoleucine (M00570)
* Leucine biosynthesis, 2-oxoisovalerate => 2-oxoisocaproate (M00432)
* Arginine biosynthesis, ornithine => arginine (M00844)
